One subsystem of sf301 (PaulineGHG/aucomana), a genome-scale metabolic model of an organism or community that the file does not name: 3 reactions and 8 genes.

1. carbon-monoxide dehydrogenase (ferredoxin)
   carbon monoxide + H2O + 2 an oxidized ferredoxin [iron-sulfur] cluster ⇌ CO2 + 2 a reduced ferredoxin [iron-sulfur] cluster + 2 H+  (cytosol)
   Genes: (SF0828) or (SF2870)

2. acetate kinase
   ATP + acetate ⇌ ADP + acetyl phosphate  (cytosol)
   Genes: (SF3155) or (SF2372) or (SF1859)

3. phosphotransacetylase
   phosphate + acetyl-CoA ⇌ acetyl phosphate + CoA  (cytosol)
   Genes: (SF2373) or (SF2586) or (SF2505)

Subsystem: methanogenesis from acetate